Cardiolipin Biosynthesis CL(16:0/i-17:0/19:0/a-21:0) (SMP0208776)

Organism: Homo sapiens
Category: Metabolite Pathway / Metabolic

Description
Cardiolipin (CL) is an important component of the inner mitochondrial membrane where it constitutes about 20% of the total lipid composition. It is essential for the optimal function of numerous enzymes that are involved in mitochondrial energy metabolism (Wikipedia). Cardiolipin biosynthesis occurs mainly in the mitochondria, but there also exists an alternative synthesis route for CDP-diacylglycerol that takes place in the endoplasmic reticulum. This second route may supplement this pathway. All membrane-localized enzymes are coloured dark green in the image. First, dihydroxyacetone phosphate (or glycerone phosphate) from glycolysis is used by the cytosolic enzyme glycerol-3-phosphate dehydrogenase [NAD(+)] to synthesize sn-glycerol 3-phosphate. Second, the mitochondrial outer membrane enzyme glycerol-3-phosphate acyltransferase esterifies an acyl-group to the sn-1 position of sn-glycerol 3-phosphate to form 1-acyl-sn-glycerol 3-phosphate (lysophosphatidic acid or LPA). Third, the enzyme 1-acyl-sn-glycerol-3-phosphate acyltransferase converts LPA into phosphatidic acid (PA or 1,2-diacyl-sn-glycerol 3-phosphate) by esterifying an acyl-group to the sn-2 position of the glycerol backbone. PA is then transferred to the inner mitochondrial membrane to continue cardiolipin synthesis. Fourth, magnesium-dependent phosphatidate cytidylyltransferase catalyzes the conversion of PA into CDP-diacylglycerol. Fifth, CDP-diacylglycerol--glycerol-3-phosphate 3-phosphatidyltransferase synthesizes phosphatidylglycerophosphate (PGP). Sixth, phosphatidylglycerophosphatase and protein-tyrosine phosphatase dephosphorylates PGP to form phosphatidylglycerol (PG). Last, cardiolipin synthase catalyzes the synthesis of cardiolipin by transferring a phosphatidyl group from a second CDP-diacylglycerol to PG. It requires a divalent metal cation cofactor.

References
PMID 16678169, PMID 21173190, PMID 22409430, PMID 16460752, PMID 24549054, PMID 7772607, PMID 14702039, PMID 17974005